Cardiolipin Biosynthesis CL(13:0/i-13:0/i-18:0/i-19:0) (SMP0271738)

Organism: Mus musculus
Category: Metabolite Pathway / Metabolic

Summary:
Cardiolipin (CL) is an important component of the inner mitochondrial membrane where it constitutes about 20% of the total lipid composition. It is essential for the optimal function of numerous enzymes that are involved in mitochondrial energy metabolism (Wikipedia). Cardiolipin biosynthesis occurs mainly in the mitochondria, but there also exists an alternative synthesis route for CDP-diacylglycerol that takes place in the endoplasmic reticulum. This second route may supplement this pathway. All membrane-localized enzymes are coloured dark green in the image. First, dihydroxyacetone phosphate (or glycerone phosphate) from glycolysis is used by the cytosolic enzyme glycerol-3-phosphate dehydrogenase [NAD(+)] to synthesize sn-glycerol 3-phosphate. Second, the mitochondrial outer membrane enzyme glycerol-3-phosphate acyltransferase esterifies an acyl-group to the sn-1 position of sn-glycerol 3-phosphate to form 1-acyl-sn-glycerol 3-phosphate (lysophosphatidic acid or LPA). Third, the enzyme 1-acyl-sn-glycerol-3-phosphate acyltransferase converts LPA into phosphatidic acid (PA or 1,2-diacyl-sn-glycerol 3-phosphate) by esterifying an acyl-group to the sn-2 position of the glycerol backbone. PA is then transferred to the inner mitochondrial membrane to continue cardiolipin synthesis. Fourth, magnesium-dependent phosphatidate cytidylyltransferase catalyzes the conversion of PA into CDP-diacylglycerol. Fifth, CDP-diacylglycerol--glycerol-3-phosphate 3-phosphatidyltransferase synthesizes phosphatidylglycerophosphate (PGP). Sixth, phosphatidylglycerophosphatase and protein-tyrosine phosphatase dephosphorylates PGP to form phosphatidylglycerol (PG). Last, cardiolipin synthase catalyzes the synthesis of cardiolipin by transferring a phosphatidyl group from a second CDP-diacylglycerol to PG. It requires a divalent metal cation cofactor.

References:
PMID 3027100, PMID 3755721, PMID 3015943, PMID 1721057, PMID 16682971, PMID 16141072